Glycolysis/gluconeogenesis in Enterococcus faecalis TX0309A
Subsystem of AGORA2 Enterococcus faecalis TX0309A, a genome-scale metabolic model of Enterococcus faecalis TX0309A, version 2.01. It holds 35 reactions and 62 genes.

reaction | equation | compartment | EC | gene rule | PMID
6PHBG: 6-phospho-beta-glucosidase | H2O + Salicin 6-phosphate -> 2-(Hydroxymethyl)phenol + D-Glucose 6-phosphate | cytosol | 3.2.1.86 | HMPREF9506_RS07915 or HMPREF9506_RS19100 or HMPREF9506_RS07820 or WP_002355206.1 or WP_002375743.1 or HMPREF9506_RS15875 or HMPREF9506_RS04005 or HMPREF9506_RS07910 or WP_002357694.1 or HMPREF9506_RS18255 | -
G6PI: alpha-D-Glucose 6-phosphate ketol-isomerase | D-Glucose 6-phosphate <-> beta-D-glucose 6-phosphate | cytosol | 5.3.1.9 | WP_002357685.1 or HMPREF9506_RS19125 | -
G6PI3: beta-D-Glucose 6-phosphate ketol-isomerase | beta-D-glucose 6-phosphate <-> D-Fructose 6-phosphate | cytosol | 5.3.1.9 | HMPREF9506_RS19125 or WP_002357685.1 | -
PFK: Phosphofructokinase | ATP + D-Fructose 6-phosphate -> ADP + D-Fructose 1,6-bisphosphate + H+ | cytosol | 2.7.1.11 | 749503.3.1375_22.peg | -
FBA: Fructose-Bisphosphate Aldolase | D-Fructose 1,6-bisphosphate <-> Dihydroxyacetone phosphate + Glyceraldehyde 3-phosphate | cytosol | 4.1.2.13 | 749503.3.256_5.peg | -
TPI: Triose-Phosphate Isomerase | Dihydroxyacetone phosphate <-> Glyceraldehyde 3-phosphate | cytosol | 5.3.1.1 | 749503.3.1134_45.peg | -
GAPD: Glyceraldehyde-3-Phosphate Dehydrogenase | Glyceraldehyde 3-phosphate + NAD+ + phosphate <-> 3-Phospho-D-glyceroyl phosphate + H+ + NADH | cytosol | 1.2.1.12, 1.2.1.59 | - | -
DPGM: Diphosphoglyceromutase | 3-Phospho-D-glyceroyl phosphate <-> 2,3-bisphosphonato-D-glycerate(5-) + H+ | cytosol | 5.4.2.4 | HMPREF9506_RS17745 | -
PGK: Phosphoglycerate Kinase | 3-Phospho-D-glycerate + ATP <-> 3-Phospho-D-glyceroyl phosphate + ADP | cytosol | 2.7.2.3 | 749503.3.1135_30.peg | -
FBP: Fructose-Bisphosphatase | D-Fructose 1,6-bisphosphate + H2O -> D-Fructose 6-phosphate + phosphate | cytosol | 3.1.3.11 | 749503.3.2439_9.peg | -
PGI: Glucose-6-Phosphate Isomerase | D-Glucose 6-phosphate <-> D-Fructose 6-phosphate | cytosol | 5.3.1.9 | 749503.3.2987_27.peg | -
PGMT2: phosphoglucomutase | beta D-Glucose 1-phosphate <-> beta-D-glucose 6-phosphate | cytosol | 5.4.2.2 | (WP_002387394.1 or HMPREF9506_RS10430 or HMPREF9506_RS12365 or WP_002355844.1) or (WP_002355844.1 or HMPREF9506_RS10430 or HMPREF9506_RS12365 or WP_002387394.1) | -
PGMT: Phosphoglucomutase | D-Glucose 1-phosphate <-> D-Glucose 6-phosphate | cytosol | 5.4.2.2, 5.4.2.5, 5.4.2.8 | (WP_002371464.1 or WP_010706546.1) or (WP_002355844.1 or HMPREF9506_RS10430 or HMPREF9506_RS12365 or WP_002387394.1) | -
6PHBG2: Salicin 6 phosphate glucohydrolase | H2O + Salicin 6-phosphate -> 2-(Hydroxymethyl)phenol + beta-D-glucose 6-phosphate | cytosol | 3.2.1.86 | (HMPREF9506_RS07910 or HMPREF9506_RS18255 or WP_002357694.1 or HMPREF9506_RS07915 or HMPREF9506_RS19100 or HMPREF9506_RS07820 or WP_002355206.1 or WP_002375743.1 or HMPREF9506_RS15875 or HMPREF9506_RS04005) or (WP_002375743.1 or HMPREF9506_RS04005 or HMPREF9506_RS15875 or HMPREF9506_RS07915 or HMPREF9506_RS19100 or HMPREF9506_RS07820 or WP_002355206.1 or HMPREF9506_RS18255 or WP_002357694.1 or HMPREF9506_RS07910) | -
AB6PGH: Arbutin 6-phosphate glucohydrolase | Arbutin 6-phosphate + H2O -> D-Glucose 6-phosphate + Hydroquinone | cytosol | 3.2.1.86 | HMPREF9506_RS07910 or WP_002357694.1 or HMPREF9506_RS18255 or HMPREF9506_RS19100 or HMPREF9506_RS07915 or HMPREF9506_RS07820 or WP_002355206.1 or WP_002375743.1 or HMPREF9506_RS04005 or HMPREF9506_RS15875 | -
AB6PGH2: Arbutin 6-phosphate glucohydrolase | Arbutin 6-phosphate + H2O -> beta-D-glucose 6-phosphate + Hydroquinone | cytosol | 3.2.1.86 | (HMPREF9506_RS19100 or HMPREF9506_RS07915 or HMPREF9506_RS07820 or WP_002355206.1 or WP_002375743.1 or HMPREF9506_RS15875 or HMPREF9506_RS04005 or HMPREF9506_RS07910 or HMPREF9506_RS18255 or WP_002357694.1) or (HMPREF9506_RS04005 or HMPREF9506_RS15875 or WP_002375743.1 or WP_002355206.1 or HMPREF9506_RS07820 or HMPREF9506_RS07915 or HMPREF9506_RS19100 or HMPREF9506_RS18255 or WP_002357694.1 or HMPREF9506_RS07910) | -
AHPPM: alpha-D-Hexose 1-phosphate 1,6-phosphomutase | alpha-D-Hexose 1-phosphate <-> alpha-D-Hexose 6-phosphate | cytosol | - | WP_002387394.1 or HMPREF9506_RS12365 or HMPREF9506_RS10430 or WP_002355844.1 | -
ALCD2x: alcohol dehydrogenase (ethanol) | Ethanol + NAD+ <-> Acetaldehyde + H+ + NADH | cytosol | 1.1.1.1, 1.1.1.71 | (WP_002382342.1 or WP_002387385.1 or HMPREF9506_RS14840 or HMPREF9506_RS10155 or HMPREF9506_RS15740) or (WP_002382342.1 or WP_002387385.1 or HMPREF9506_RS14840 or HMPREF9506_RS15740 or HMPREF9506_RS10155) | -
ALDD2x: Aldehyde Dehydrogenase (Acetaldehyde, NAD) | Acetaldehyde + H2O + NAD+ -> Acetate + 2 H+ + NADH | cytosol | 1.2.1.3, 1.2.1.5 | WP_002379222.1 or WP_002357511.1 | -
ACS: Acetyl Coenzyme A Synthetase | Acetate + ATP + CoA -> Acetyl-CoA + AMP + Diphosphate | cytosol | 6.2.1.1 | - | -
PDHbr: pyruvate dehydrogenase (dihydrolipoamide) reversible | S-Acetyldihydrolipoamide + CoA <-> Acetyl-CoA + dihydrolipoamide | cytosol | 2.3.1.12 | HMPREF9506_RS18820 | -
PDHc: pyruvate dehydrogenase (dihydrolipoamide dehydrogenase) | dihydrolipoamide + NAD+ -> H+ + lipoamide + NADH | cytosol | 1.8.1.4 | HMPREF9506_RS15620 or HMPREF9506_RS18825 or HMPREF9506_RS04720 | -
BGLA1: 6-phospho-beta-glucosidase | 6-Phospho-beta-D-glucosyl-(1,4)-D-glucose + H2O -> D-Glucose 6-phosphate + D-glucose | cytosol | 3.2.1.86 | (HMPREF9506_RS07910 or WP_002357694.1 or HMPREF9506_RS18255 or WP_002355206.1 or HMPREF9506_RS07820 or HMPREF9506_RS19100 or HMPREF9506_RS07915 or HMPREF9506_RS15875 or HMPREF9506_RS04005 or WP_002375743.1) or (HMPREF9506_RS18255 or WP_002357694.1 or HMPREF9506_RS07910 or HMPREF9506_RS04005 or HMPREF9506_RS15875 or WP_002375743.1 or HMPREF9506_RS07820 or WP_002355206.1 or HMPREF9506_RS19100 or HMPREF9506_RS07915) | -
GALM1r: aldose 1-epimerase (glucose), reversible | beta D-glucose <-> D-glucose | cytosol | 5.1.3.3 | HMPREF9506_RS10425 or HMPREF9506_RS13520 or WP_002382347.1 | -
HEX1: Hexokinase (D-Glucose:ATP) | ATP + D-glucose -> ADP + D-Glucose 6-phosphate + H+ | cytosol | 2.7.1.1, 2.7.1.2 | WP_002387212.1 or HMPREF9506_RS06590 | -
ENO: Enolase | D-Glycerate 2-phosphate <-> H2O + Phosphoenolpyruvate | cytosol | 4.2.1.11 | 749503.3.1133_3.peg | -
PYK: Pyruvate Kinase | ADP + H+ + Phosphoenolpyruvate -> ATP + Pyruvate | cytosol | 2.7.1.40 | 749503.3.1376_36.peg | -
LDH_L: L-Lactate Dehydrogenase | L-lactate + NAD+ <-> H+ + NADH + Pyruvate | cytosol | 1.1.1.27 | (HMPREF9506_RS08020 or WP_002358635.1 or WP_002356251.1 or HMPREF9506_RS11145) or (HMPREF9506_RS08020 or WP_002358635.1 or WP_002356251.1 or HMPREF9506_RS11145) | -
PPDK: Pyruvate,phosphate dikinase. | ATP + phosphate + Pyruvate -> AMP + H+ + Phosphoenolpyruvate + Diphosphate | cytosol | 2.7.9.1 | WP_002361422.1 or HMPREF9506_RS10760 | -
FRUK: fructose-1-phosphate kinase | ATP + D-Fructose 1-phosphate -> ADP + D-Fructose 1,6-bisphosphate + H+ | cytosol | 2.7.1.56 | ((HMPREF9506_RS11405 or WP_002369259.1 or HMPREF9506_RS14935) and (HMPREF9506_RS11525 or WP_002355534.1 or HMPREF9506_RS11405 or WP_002358692.1)) or (WP_002386588.1 or HMPREF9506_RS13515) | -
HEXb: ATPD-glucose 6-phosphotransferase | ATP + beta D-glucose -> ADP + beta-D-glucose 6-phosphate + H+ | cytosol | 2.7.1.1 | HMPREF9506_RS06590 or WP_002387212.1 | -
PEHL: 3-Phospho-D-erythronate hydro-lyase | 3-Phospho-D-erythronate <-> H2O + Phosphoenol-4-deoxy-3-tetrulosonate | cytosol | - | HMPREF9506_RS07325 or WP_002387683.1 | -
PFK_2: Phosphofructokinase | ATP + D-Tagatose 6-phosphate -> ADP + H+ + D-Tagatose 1,6-biphosphate | cytosol | 2.7.1.11 | ((HMPREF9506_RS14935 or WP_002369259.1 or HMPREF9506_RS11405) and (HMPREF9506_RS11525 or WP_002355534.1 or HMPREF9506_RS11405 or WP_002358692.1)) or HMPREF9506_RS10865 or HMPREF9506_RS11630 or (HMPREF9506_RS13515 or WP_002386588.1) | -
PGM: Phosphoglycerate Mutase | D-Glycerate 2-phosphate <-> 3-Phospho-D-glycerate | cytosol | 5.4.2.1, 5.4.2.11, 5.4.2.12 | 749503.3.887_33.peg | -
r0392: D-Glyceraldehyde:NAD+ Oxidoreductase Ec:1.2.1.3 | D-Glyceraldehyde + H2O + NAD+ <-> D-glycerate + 2 H+ + NADH | cytosol | 1.2.1.3 | WP_002357511.1 or WP_002379222.1 | -

Genes: HMPREF9506_RS07915, HMPREF9506_RS19100, HMPREF9506_RS07820, WP_002355206.1, WP_002375743.1, HMPREF9506_RS15875, HMPREF9506_RS04005, HMPREF9506_RS07910, WP_002357694.1, HMPREF9506_RS18255, WP_002387394.1, HMPREF9506_RS12365, HMPREF9506_RS10430, WP_002355844.1, WP_002382342.1, WP_002387385.1, HMPREF9506_RS14840, HMPREF9506_RS10155, HMPREF9506_RS15740, WP_002379222.1, WP_002357511.1, HMPREF9506_RS17745, 749503.3.1133_3.peg, 749503.3.256_5.peg, 749503.3.2439_9.peg, HMPREF9506_RS11405, WP_002369259.1, HMPREF9506_RS14935, HMPREF9506_RS11525, WP_002355534.1, WP_002358692.1, WP_002386588.1, HMPREF9506_RS13515, WP_002357685.1, HMPREF9506_RS19125, HMPREF9506_RS10425, HMPREF9506_RS13520, WP_002382347.1, WP_002387212.1, HMPREF9506_RS06590, HMPREF9506_RS08020, WP_002358635.1, WP_002356251.1, HMPREF9506_RS11145, HMPREF9506_RS18820, HMPREF9506_RS15620, HMPREF9506_RS18825, HMPREF9506_RS04720, HMPREF9506_RS07325, WP_002387683.1, 749503.3.1375_22.peg, HMPREF9506_RS10865, HMPREF9506_RS11630, 749503.3.2987_27.peg, 749503.3.1135_30.peg, 749503.3.887_33.peg, WP_002371464.1, WP_010706546.1, WP_002361422.1, HMPREF9506_RS10760, 749503.3.1376_36.peg, 749503.3.1134_45.peg